Galactose metabolism in an organism or community that the file does not name
Subsystem of BC07LN_62 (blhansen/GEM_method_review), a genome-scale metabolic model of an organism or community that the file does not name. It holds 3 reactions and 5 genes.
The model file names no subsystems; reactions are grouped by the subsystem or pathway that their identifiers have in BiGG, VMH, KEGG or MetaCyc, so a group may be only a fragment of its pathway.

reaction | equation | compartment | EC | gene rule | PMID
galactokinase | ATP(4-) + D-galactose -> ADP(3-) + alpha-D-galactose 1-phosphate(2-) + H+ | cytoplasm | - | HGNC:4118 or HGNC:4119 | -
galactose-1-phosphate uridylyltransferase | alpha-D-galactose 1-phosphate(2-) + H+ + UTP(4-) <-> diphosphate(3-) + UDP-D-galactose(2-) | cytoplasm | 2.7.7.10, 2.7.7.64 | HGNC:4135 | -
D-Galactose:NADP+ 1-oxidoreductase | D-galactose + H+ + NADPH(4-) <-> galactitol + NADP(3-) | cytoplasm | 1.1.1.21 | HGNC:380 or HGNC:381 | -

Genes: HGNC:4118, HGNC:4119, HGNC:380, HGNC:381, HGNC:4135